Cardiolipin Biosynthesis CL(12:0/i-12:0/17:0/17:0) (SMP0267117)

Organism: Mus musculus
Category: Metabolite Pathway / Metabolic

Summary
Cardiolipin (CL) is an important component of the inner mitochondrial membrane where it constitutes about 20% of the total lipid composition. It is essential for the optimal function of numerous enzymes that are involved in mitochondrial energy metabolism (Wikipedia). Cardiolipin biosynthesis occurs mainly in the mitochondria, but there also exists an alternative synthesis route for CDP-diacylglycerol that takes place in the endoplasmic reticulum. This second route may supplement this pathway. All membrane-localized enzymes are coloured dark green in the image. First, dihydroxyacetone phosphate (or glycerone phosphate) from glycolysis is used by the cytosolic enzyme glycerol-3-phosphate dehydrogenase [NAD(+)] to synthesize sn-glycerol 3-phosphate. Second, the mitochondrial outer membrane enzyme glycerol-3-phosphate acyltransferase esterifies an acyl-group to the sn-1 position of sn-glycerol 3-phosphate to form 1-acyl-sn-glycerol 3-phosphate (lysophosphatidic acid or LPA). Third, the enzyme 1-acyl-sn-glycerol-3-phosphate acyltransferase converts LPA into phosphatidic acid (PA or 1,2-diacyl-sn-glycerol 3-phosphate) by esterifying an acyl-group to the sn-2 position of the glycerol backbone. PA is then transferred to the inner mitochondrial membrane to continue cardiolipin synthesis. Fourth, magnesium-dependent phosphatidate cytidylyltransferase catalyzes the conversion of PA into CDP-diacylglycerol. Fifth, CDP-diacylglycerol--glycerol-3-phosphate 3-phosphatidyltransferase synthesizes phosphatidylglycerophosphate (PGP). Sixth, phosphatidylglycerophosphatase and protein-tyrosine phosphatase dephosphorylates PGP to form phosphatidylglycerol (PG). Last, cardiolipin synthase catalyzes the synthesis of cardiolipin by transferring a phosphatidyl group from a second CDP-diacylglycerol to PG. It requires a divalent metal cation cofactor.

References
PMID 3027100, PMID 3755721, PMID 3015943, PMID 1721057, PMID 16682971, PMID 16141072